A KEGG organism pathway
Organism: Maize bushy stunt phytoplasma (Prokaryotes > Bacteria > Mycoplasmatota > Phytoplasma)
Derived from the reference map by orthology, which does not show that the pathway is active here.

Reactions:
Glycine <=> L-Serine. 5,10-Methylenetetrahydrofolate + Glycine + H2O <=> Tetrahydrofolate + L-Serine (R00945, EC 2.1.2.1). Catalysed by glycine hydroxymethyltransferase: glyA (MBSPM3_v1c4060).
Glycine <=> Ammonia. Glycine + Tetrahydrofolate + NAD+ <=> 5,10-Methylenetetrahydrofolate + Ammonia + CO2 + NADH + H+ (R01221, EC 1.4.1.27). Catalysed by dihydrolipoyl dehydrogenase: pdhD (MBSPM3_v1c1520).
Anthraniloyl-CoA <=> 2-Methylquinolin-4-ol. Anthraniloyl-CoA + 2 Malonyl-CoA <=> 2-Methylquinolin-4-ol + 3 CO2 + 3 CoA (R12049, EC 2.3.1.-). Catalysed by acyl carrier protein: acpP (MBSPM3_v1c5170).
Pyruvate <=> Phosphoenolpyruvate. ATP + Pyruvate <=> ADP + Phosphoenolpyruvate (R00200, EC 2.7.1.40). Catalysed by pyruvate kinase: pyk (MBSPM3_v1c2950).
Pyruvate <=> Acetyl-CoA. Pyruvate + CoA + NAD+ <=> Acetyl-CoA + CO2 + NADH + H+ (R00209, EC 1.2.1.104). Catalysed by pyruvate dehydrogenase E1 component subunit alpha: pdhA (MBSPM3_v1c1550); pyruvate dehydrogenase E1 component subunit beta: pdhB (MBSPM3_v1c1540); dihydrolipoyl dehydrogenase: pdhD; pyruvate dehydrogenase E2 component (dihydrolipoyllysine-residue acetyltransferase): pdhC (MBSPM3_v1c1530).
Dimethylallyl diphosphate <=> tRNA containing 6-isopentenyladenosine. Dimethylallyl diphosphate + tRNA adenine <=> Diphosphate + tRNA containing 6-isopentenyladenosine (R01122, EC 2.5.1.75). Catalysed by tRNA dimethylallyltransferase: miaA (MBSPM3_v1c3070).
2-Oxoglutarate <=> Succinyl-CoA. 2-Oxoglutarate + CoA + NAD+ <=> Succinyl-CoA + CO2 + NADH + H+ (R08549, EC 1.2.1.105). Catalysed by dihydrolipoyl dehydrogenase: pdhD.
3-Phospho-D-glycerate <=> 3-Phospho-D-glyceroyl phosphate. ATP + 3-Phospho-D-glycerate <=> ADP + 3-Phospho-D-glyceroyl phosphate (R01512, EC 2.7.2.3). Catalysed by phosphoglycerate kinase: pgk (MBSPM3_v1c4140).
2-Phospho-D-glycerate <=> Phosphoenolpyruvate. 2-Phospho-D-glycerate <=> Phosphoenolpyruvate + H2O (R00658, EC 4.2.1.11). Catalysed by enolase 1/2/3: eno (MBSPM3_v1c2980).
2-Phospho-D-glycerate <=> 3-Phospho-D-glycerate (R01518, EC 5.4.2.12). Catalysed by 2,3-bisphosphoglycerate-independent phosphoglycerate mutase: gpmI (MBSPM3_v1c2970).
CDP-diacylglycerol <=> Phosphatidylserine. CDP-diacylglycerol + L-Serine <=> CMP + Phosphatidylserine (R01800, EC 2.7.8.8). Catalysed by CDP-diacylglycerol---serine O-phosphatidyltransferase: pssA (MBSPM3_v1c1410).
Phosphatidylserine <=> Phosphatidylethanolamine. Phosphatidylserine <=> Phosphatidylethanolamine + CO2 (R02055, EC 4.1.1.65). Catalysed by phosphatidylserine decarboxylase: psd (MBSPM3_v1c1420).
Phosphatidate <=> CDP-diacylglycerol. CTP + Phosphatidate <=> Diphosphate + CDP-diacylglycerol (R01799, EC 2.7.7.41). Catalysed by phosphatidate cytidylyltransferase: cdsA (MBSPM3_v1c4190).
Phosphatidate <=> 1-Acyl-sn-glycerol 3-phosphate. Phosphatidate + CoA <=> 1-Acyl-sn-glycerol 3-phosphate + Acyl-CoA (R02241, EC 2.3.1.51). Catalysed by 1-acyl-sn-glycerol-3-phosphate acyltransferase: plsC (MBSPM3_v1c2820).
sn-Glycerol 3-phosphate <=> Glycerone phosphate. sn-Glycerol 3-phosphate + NAD+ <=> Glycerone phosphate + NADH + H+ (R00842, EC 1.1.1.94). Catalysed by glycerol-3-phosphate dehydrogenase (NAD(P)+): gpsA (MBSPM3_v1c3410).
sn-Glycerol 3-phosphate <=> Glycerone phosphate. sn-Glycerol 3-phosphate + NADP+ <=> Glycerone phosphate + NADPH + H+ (R00844, EC 1.1.1.94). Catalysed by glycerol-3-phosphate dehydrogenase (NAD(P)+): gpsA.
sn-Glycerol 3-phosphate <=> 1-Acyl-sn-glycerol 3-phosphate. Acyl phosphate + sn-Glycerol 3-phosphate <=> 1-Acyl-sn-glycerol 3-phosphate + Orthophosphate (R12241, EC 2.3.1.275). Catalysed by acyl phosphate:glycerol-3-phosphate acyltransferase: plsY (MBSPM3_v1c2610).
D-Fructose 6-phosphate <=> D-Fructose 1,6-bisphosphate. ATP + D-Fructose 6-phosphate <=> ADP + D-Fructose 1,6-bisphosphate (R00756, EC 2.7.1.11). Catalysed by 6-phosphofructokinase 1: pfkA (MBSPM3_v1c3010).
D-Fructose 1,6-bisphosphate <=> Glycerone phosphate + D-Glyceraldehyde 3-phosphate (R01068, EC 4.1.2.13). Catalysed by fructose-bisphosphate aldolase, class II: fba (MBSPM3_v1c4160).
D-Glyceraldehyde 3-phosphate <=> Glycerone phosphate (R01015, EC 5.3.1.1). Catalysed by triosephosphate isomerase (TIM): tpiA (MBSPM3_v1c4180).
D-Glyceraldehyde 3-phosphate <=> 3-Phospho-D-glyceroyl phosphate. D-Glyceraldehyde 3-phosphate + Orthophosphate + NAD+ <=> 3-Phospho-D-glyceroyl phosphate + NADH + H+ (R01061, EC 1.2.1.12). Catalysed by glyceraldehyde 3-phosphate dehydrogenase (phosphorylating): gapA (MBSPM3_v1c4130).
2-Oxoadipate <=> Glutaryl-CoA. 2-Oxoadipate + CoA + NAD+ <=> Glutaryl-CoA + CO2 + NADH + H+ (R01933, EC 1.2.1.-). Catalysed by dihydrolipoyl dehydrogenase: pdhD.
alpha-D-Glucose 6-phosphate <=> beta-D-Glucose 6-phosphate (R02739, EC 5.3.1.9). Catalysed by glucose-6-phosphate isomerase: pgi (MBSPM3_v1c2990).
alpha-D-Glucose 6-phosphate <=> beta-D-Fructose 6-phosphate (R02740, EC 5.3.1.9). Catalysed by glucose-6-phosphate isomerase: pgi.
alpha-D-Glucose 6-phosphate <=> D-Fructose 6-phosphate (R13199, EC 5.3.1.9). Catalysed by glucose-6-phosphate isomerase: pgi.
D-Glucose 6-phosphate <=> D-Fructose 6-phosphate (R00771, EC 5.3.1.9). Catalysed by glucose-6-phosphate isomerase: pgi.
AMP <=> ADP. ATP + AMP <=> 2 ADP (R00127, EC 2.7.4.3). Catalysed by adenylate kinase: adk (MBSPM3_v1c3620).
L-Asparagine <=> L-Aspartate. ATP + L-Aspartate + L-Glutamine + H2O <=> AMP + Diphosphate + L-Asparagine + L-Glutamate (R00578, EC 6.3.5.4). Catalysed by asparagine synthase (glutamine-hydrolysing): asnB (MBSPM3_v1c1600).
Apo-[acyl-carrier protein] <=> Acyl-carrier protein. CoA + Apo-[acyl-carrier protein] <=> Adenosine 3',5'-bisphosphate + Acyl-carrier protein (R01625, EC 2.7.8.7). Catalysed by holo-[acyl-carrier protein] synthase: acpS (MBSPM3_v1c2580).
Enzyme N6-(dihydrolipoyl)lysine + NAD+ <=> Enzyme N6-(lipoyl)lysine + NADH + H+ (R07618, EC 1.8.1.4). Catalysed by dihydrolipoyl dehydrogenase: pdhD.

Other genes on the map:
plsX (MBSPM3_v1c1470): glycerol-3-phosphate acyltransferase PlsX [K03621; EC 2.3.1.274]

Name of this pathway: Biosynthesis of secondary metabolites - Maize bushy stunt phytoplasma
KEGG pathway mbp01110
Class: Pathway map
